1262989.0 (lanl/friendlyNets): Phenylalanine, tyrosine and tryptophan biosynthesis
Organism: Firmicutes bacterium CAG:94
9 reactions and 5 genes.
The model file names no subsystems; reactions are grouped by the subsystem or pathway that their identifiers have in BiGG, VMH, KEGG or MetaCyc, so a group may be only a fragment of its pathway.

reaction | equation | compartment | EC | gene rule | PMID
rxn01268_c0: Prephenate:NAD+ oxidoreductase(decarboxylating) | NAD + Prephenate -> NADH + p-hydroxyphenylpyruvate + CO2 | cytosol | 1.3.1.12 | CDD29194.1 or CDD29198.1 | -
rxn01269_c0: Prephenate:NADP+ oxidoreductase(decarboxylating) | NADP + Prephenate -> NADPH + CO2 + p-hydroxyphenylpyruvate | cytosol | 1.3.1.13 | CDD29194.1 | -
rxn01332_c0: Phosphoenolpyruvate:D-erythrose-4-phosphate C-(1-carboxyvinyl)transferase (phosphate hydrolysing, 2-carboxy-2-oxoethyl-forming) | H2O + Phosphoenolpyruvate + D-Erythrose4-phosphate -> Phosphate + DAHP | cytosol | 2.5.1.54, 4.1.2.15 | CDD29185.1 | -
rxn02212_c0: 2-Dehydro-3-deoxy-D-arabino-heptonate 7-phosphate phosphate-lyase (cyclyzing) | DAHP -> 5-Dehydroquinate + Phosphate | cytosol | 4.2.3.4 | CDD29196.1 | -
rxn02213_c0: 3-Dehydroquinate hydro-lyase | 5-Dehydroquinate -> 3-Dehydroshikimate + H2O | cytosol | 4.2.1.10 | CDD27626.1 | -
rxn01740_c0: Shikimate:NADP+ 3-oxidoreductase | NADPH + H+ + 3-Dehydroshikimate -> NADP + Shikimate | cytosol | 1.1.1.25, 1.1.1.282 | - | -
rxn01739_c0: ATP:shikimate 3-phosphotransferase | Shikimate + ATP -> ADP + H+ + 3-phosphoshikimate | cytosol | 2.7.1.71 | - | -
rxn02476_c0: Phosphoenolpyruvate:3-phosphoshikimate 5-O-(1-carboxyvinyl)-transferase | 3-phosphoshikimate + Phosphoenolpyruvate <-> 5-O--1-Carboxyvinyl-3-phosphoshikimate + Phosphate | cytosol | 2.5.1.19 | CDD29198.1 | -
rxn01255_c0: 5-O-(1-Carboxyvinyl)-3-phosphoshikimate phosphate-lyase (chorismate-forming) | 5-O--1-Carboxyvinyl-3-phosphoshikimate -> Chorismate + Phosphate | cytosol | 4.2.3.5 | - | -